One subsystem of Lactobacillus mali KCTC 3596 = DSM 20444 (Tjmoutinho/Lactobacillus), a genome-scale metabolic model of Liquorilactobacillus mali KCTC 3596 = DSM 20444: 4 reactions and 3 genes.
The model file names no subsystems; reactions are grouped by the subsystem or pathway that their identifiers have in BiGG, VMH, KEGG or MetaCyc, so a group may be only a fragment of its pathway.

1. Palmitoyl-CoA:retinol O-acyltransferase, EC 2.3.1.76
   Palmitoyl-CoA + Retinol ⇌ CoA + Retinol palmitate  (cytosol)
   Genes: 1046596_._6_._peg_._26

2. Acyl-CoA:retinol O-acyltransferase, EC 2.3.1.76
   Retinol + Acyl-CoA ⇌ CoA + H+ + Retinyl ester  (cytosol)
   Genes: 1046596_._6_._peg_._26

3. Retinol:NAD+ oxidoreductase, EC 1.1.1.1, 1.1.1.105
   NAD + Retinol ⇌ NADH + H+ + Retinal  (cytosol)
   Genes: 1046596_._6_._peg_._1675 or 1046596_._6_._peg_._2445

4. Palmitoyl-CoA:retinol O-acyltransferase, EC 2.3.1.76
   Palmitoyl-CoA + 11-cis-Retinol ⇌ CoA + 11-cis-Retinyl palmitate  (cytosol)
   Genes: 1046596_._6_._peg_._26

Genes: 1046596_._6_._peg_._26, 1046596_._6_._peg_._1675, 1046596_._6_._peg_._2445

Subsystem: Retinol metabolism